Pathway: Folate transport and metabolism - Devosia sp. I507
KEGG pathway dei04981
Organism: Devosia sp. I507 (Prokaryotes > Bacteria > Alphaproteobacteria > Devosia)
Genes are placed on KEGG's reference pathway by orthology. The organism may not use every step.
Class: Organismal Systems > Digestive system

[Genes]
C4375_14905: diacylglycerol kinase [K00287; EC 1.5.1.3]
C4375_17890: methionine synthase [K00548; EC 2.1.1.13]
C4375_14885: thymidylate synthase [K00560; EC 2.1.1.45]
glyA (C4375_19260): serine hydroxymethyltransferase [K00600; EC 2.1.2.1]
C4375_11355: 5-formyltetrahydrofolate cyclo-ligase [K01934; EC 6.3.3.2]
